One subsystem of AGORA2 Enterococcus faecalis ATCC 6055, a genome-scale metabolic model of Enterococcus faecalis ATCC 6055, version 2.01: 188 reactions and 134 genes.

reaction | equation | compartment | EC | gene rule | PMID
Demand for ATP, Cytosolic | ATP + Water → ADP + proton + hydrogenphosphate | cytosol | - | - | -
DNA replication | → DNA replication | cytosol | - | (WOU_RS04170 or WP_010707915.1) and (WOU_RS04195 or WP_010707916.1) and (WOU_RS07985 or WOU_RS10435) and (WOU_RS11975 or WP_002357484.1) and (WP_010715192.1 or WOU_RS11375) and WOU_RS16310 and WOU_RS11820 and WOU_RS14770 and (WP_002380276.1 or WOU_RS11295) and unknown gene and WOU_RS11815 and WOU_RS04175 and WOU_RS11435 and (WOU_RS09215 or WP_010829328.1 or WOU_RS04205 or WP_002364599.1 or WOU_RS16625 or WP_010709223.1 or WOU_RS05680 or WOU_RS05630 or WP_002370354.1 or WP_002389124.1 or WOU_RS19390) and unknown gene and WOU_RS18710 and WOU_RS07205 and WOU_RS11380 and WOU_RS18585 and (WOU_RS04190 or WP_002359210.1) and WOU_RS08920 and WOU_RS07200 and WOU_RS16220 | -
Protein biosynthesis | → Protein biosynthesis | cytosol | - | WOU_RS04165 and WOU_RS09940 and WOU_RS10965 and WOU_RS04975 and WOU_RS14755 and WOU_RS04210 and WOU_RS05000 and WOU_RS05080 and WOU_RS04995 and WOU_RS08230 and WOU_RS05015 and WOU_RS07215 and WOU_RS15995 and WOU_RS04970 and WOU_RS05070 and (WOU_RS04640 or WOU_RS03950) and WOU_RS04375 and (WOU_RS05485 or WP_025191286.1) and WOU_RS04940 and WOU_RS04950 and WOU_RS19120 and (WOU_RS05010 or WOU_RS19050) and WOU_RS04990 and (WOU_RS12400 or WOU_RS06695) and WOU_RS16005 and WOU_RS16000 and WOU_RS08545 and WOU_RS14900 and WOU_RS18440 and unknown gene and (WOU_RS16700 or WOU_RS16065 or WOU_RS19055) and WOU_RS04200 and WOU_RS04980 and WOU_RS09675 and WOU_RS04910 and WOU_RS07595 and WOU_RS14415 and WOU_RS05025 and WOU_RS08535 and WOU_RS16710 and WOU_RS08160 and WOU_RS05060 and WOU_RS05020 and WOU_RS17545 and WOU_RS12185 and WOU_RS05510 and WOU_RS14545 and WOU_RS04985 and WOU_RS04945 and WOU_RS07225 and WOU_RS05030 and WOU_RS05035 and WOU_RS14625 and WOU_RS14585 and WOU_RS19125 and WOU_RS04365 and WOU_RS05040 and WOU_RS18465 and WOU_RS04965 and (WOU_RS18700 or WP_002368448.1) and WOU_RS09670 and WOU_RS13295 and WOU_RS08940 and WOU_RS04960 and (WOU_RS14270 or WOU_RS15825) and WOU_RS05065 and WOU_RS13300 and WOU_RS14580 and WOU_RS05005 and WOU_RS18665 and WOU_RS07220 and WOU_RS12970 and WOU_RS08715 and WOU_RS08155 and WOU_RS04915 and WOU_RS04955 and WOU_RS04220 | -
RNA transcription | → RNA transcription | cytosol | - | WOU_RS10030 and WOU_RS11470 and WOU_RS18590 and WOU_RS11300 and WOU_RS10385 and WOU_RS12975 and unknown gene and WOU_RS10025 and WOU_RS05075 and (WOU_RS04160 or WP_002356011.1) and WOU_RS19155 and WOU_RS19150 and unknown gene | -
Boundary reactions, cytosol, leaves the system: 2-(Hydroxymethyl)phenol; 4-Hydroxy-benzyl alcohol; 5-deoxyribose; 5-Methylthio-D-ribose; glycolaldehyde; Hydroquinone; Sodium; teichuronic acid (GlcA + GalNac, 45 repeating unit).
Boundary reactions, cytosol, both ways: 4,5-dihydroxy-2,3-pentanedione; Produced biomass; Peptidoglycan polymer (n-1 subunits).
Boundary reactions, extracellular space, both ways: 1,5-Diaminopentane; 2-Oxobutanoate; L-dopa; 4-Aminobenzoate; 4-Amino-5-hydroxymethyl-2-methylpyrimidine; 5-Fluorouracil; 5-Methyltetrahydrofolate; 7-Aminoclonazepam; chenodeoxycholate; Acetate; Acetaldehyde; N-acetyl-D-glucosamine; (R)-Acetoin; Adenine; Adenosine; Adenosylcobalamin; L-alanine; L-alanyl-L-aspartate; L-alanyl-L-glutamine; L-alanyl-L-glutamate; L-alanylglycine; L-alanyl-L-histidine; L-alanyl-L-leucine; L-alanyl-L-threonine; Allantoin; 7-Amino Nitrozepam; L-arabinose; Arbutin; L-arginine; Arsenobetaine; L-asparagine; L-aspartate; Biotin; calcium(2+); Cob(I)alamin; Cob(II)alamin; Cadmium; cellobiose; L-cysteinylglycine; Chloramphenicol; Choline; Cholate; Choline sulfate; Citrate; Chloride; Carbon dioxide; Co2+; L-Carnitine; cytosine; crotonobetaine; Cu2+; L-cysteine; Clonazepam; deoxycholic acid; Gemcitabine; 2,2-Difluorodeoxyuridine; glycochenodeoxycholate; Dopamine; 2-deoxy-D-ribose; Ethanolamine; Ethanol; 5-Fluorocytosine; Fe2+; Fe3+; Ferrichrome; Folate; Formate; D-Fructose; D-Galactose; galactitol; D-Glucosamine; gamma-butyrobetaine; glycocholate; D-glucose; D-gluconate; L-glutamine; L-glutamate; Glycine; Glycyl-L-asparagine; Glycyl-L-aspartate; glycine betaine; Glycerol; Gly-Cys; Glycyl-L-glutamine; Glycyl-L-glutamate; Glycylleucine; Glycyl-L-methionine; Glycylphenylalanine; Glycylproline; Glycyl-L-tyrosine; Guanine; proton; Water; Hydrogen sulfide; Hg2+; L-histidine; Hypoxanthine; L-isoleucine; potassium; Kestose (2 fru, 1 glc inulin-type fructo-oligosaccharide); Kestopentaose (4 fru, 1 glc inulin-type fructo-oligosaccharide); Kestotetraose (3 fru, 1 glc inulin-type fructo-oligosaccharide); L-lactate; Lactose; L-leucine; L-lysine; L-malate; Maltose; Maltohexaose; maltotriose; D-Mannose; D-Methionine; L-methionine; L-methionyl-L-alanine; L-methionine-R-sulfoxide; L-Methionine Sulfoxide; magnesium; Mn2+; D-Mannitol; Menaquinone 7; Menaquinone 8; Sodium; Nicotinate; Nitrosochloramphenicol; Ammonium; NMN; Nitrite; Nitrate; Nitrazepam, Benzalin, Neozepam; O2; octadecanoate (n-C18:0); Ornithine; Lead; L-phenylalanine; Protoheme; hydrogenphosphate; (R)-Pantothenate; Diphosphate; L-proline; Putrescine; Pyridoxamine; Pyridoxal; Pyridoxine; Pyruvate; Ubiquinone-8; R406; R788 (Fostamatinib); D-ribose; Riboflavin; Salicin.
Boundary reactions, extracellular space, both ways: D-glucitol; L-serine; sulfate; Spermidine; Succinate; Sucrose; Taurine; taurocholate; taurochenodeoxycholate; Taurodeoxycholic acid; 5,6,7,8-Tetrahydrofolate; Thiamin; L-threonine; trimethylamine; Trimethylamine N-oxide; Trehalose; L-tryptophan; Tyramine; L-tyrosine; uracil; L-valine; Xanthine; Zinc.

Genes: WOU_RS04170, WP_010707915.1, WOU_RS04195, WP_010707916.1, WOU_RS07985, WOU_RS10435, WOU_RS11975, WP_002357484.1, WP_010715192.1, WOU_RS11375, WOU_RS16310, WOU_RS11820, WOU_RS14770, WP_002380276.1, WOU_RS11295, WOU_RS11815, WOU_RS04175, WOU_RS11435, WOU_RS09215, WP_010829328.1, WOU_RS04205, WP_002364599.1, WOU_RS16625, WP_010709223.1, WOU_RS05680, WOU_RS05630, WP_002370354.1, WP_002389124.1, WOU_RS19390, WOU_RS18710, WOU_RS07205, WOU_RS11380, WOU_RS18585, WOU_RS04190, WP_002359210.1, WOU_RS08920, WOU_RS07200, WOU_RS16220, WOU_RS04165, WOU_RS09940, WOU_RS10965, WOU_RS04975, WOU_RS14755, WOU_RS04210, WOU_RS05000, WOU_RS05080, WOU_RS04995, WOU_RS08230, WOU_RS05015, WOU_RS07215, WOU_RS15995, WOU_RS04970, WOU_RS05070, WOU_RS04640, WOU_RS03950, WOU_RS04375, WOU_RS05485, WP_025191286.1, WOU_RS04940, WOU_RS04950, WOU_RS19120, WOU_RS05010, WOU_RS19050, WOU_RS04990, WOU_RS12400, WOU_RS06695, WOU_RS16005, WOU_RS16000, WOU_RS08545, WOU_RS14900, WOU_RS18440, WOU_RS16700, WOU_RS16065, WOU_RS19055, WOU_RS04200, WOU_RS04980, WOU_RS09675, WOU_RS04910, WOU_RS07595, WOU_RS14415, WOU_RS05025, WOU_RS08535, WOU_RS16710, WOU_RS08160, WOU_RS05060, WOU_RS05020, WOU_RS17545, WOU_RS12185, WOU_RS05510, WOU_RS14545, WOU_RS04985, WOU_RS04945, WOU_RS07225, WOU_RS05030, WOU_RS05035, WOU_RS14625, WOU_RS14585, WOU_RS19125, WOU_RS04365, WOU_RS05040, WOU_RS18465, WOU_RS04965, WOU_RS18700, WP_002368448.1, WOU_RS09670, WOU_RS13295, WOU_RS08940, WOU_RS04960, WOU_RS14270, WOU_RS15825, WOU_RS05065, WOU_RS13300, WOU_RS14580, WOU_RS05005, WOU_RS18665, WOU_RS07220, WOU_RS12970, WOU_RS08715, WOU_RS08155, WOU_RS04915, WOU_RS04955, WOU_RS04220, WOU_RS10030, WOU_RS11470, WOU_RS18590, WOU_RS11300, WOU_RS10385, WOU_RS12975, WOU_RS10025, WOU_RS05075, WOU_RS04160, WP_002356011.1, WOU_RS19155, WOU_RS19150

Subsystem: Exchange/demand reaction